Transport, Inner Membrane in Escherichia coli str. K-12 substr. MG1655 (part 2 of 2)
Subsystem of asn_ana (SBRG/MetPath), a genome-scale metabolic model of Escherichia coli str. K-12 substr. MG1655. It holds 332 reactions and 248 genes.

173. Inosine transport in via proton symport (periplasm)
   H+ [periplasm] + Inosine [periplasm] => H+ [cytosol] + Inosine [cytosol]
   Genes: nupG [b2964]

174. Inosine transport in via proton symport (periplasm)
   H+ [periplasm] + Inosine [periplasm] <=> H+ [cytosol] + Inosine [cytosol]
   Genes: xapB [b2406]

175. Isethionate transport via ABC system (periplasm)
   ATP [cytosol] + H2O [cytosol] + Isethionic acid [periplasm] => ADP [cytosol] + H+ [cytosol] + Isethionic acid [cytosol] + Phosphate [cytosol]
   Genes: (tauA [b0365] and tauB [b0366] and tauC [b0367]) or (ssuA [b0936] and ssuB [b0933] and ssuC [b0934])

176. KDO(2)-lipid IV A transport via ABC system (periplasm)
   ATP [cytosol] + H2O [cytosol] + KDO(2)-lipid IV(A) [cytosol] => ADP [cytosol] + H+ [cytosol] + Phosphate [cytosol] + KDO(2)-lipid IV(A) [periplasm]
   Genes: msbA [b0914]

177. L-lactate reversible transport via proton symport (periplasm)
   H+ [periplasm] + L-Lactate [periplasm] <=> H+ [cytosol] + L-Lactate [cytosol]
   Genes: lldP [b3603] or glcA [b2975]

178. L-alanyl-D-glutamate transport in via proton symport (periplasm)
   L-alanine-D-glutamate [periplasm] + H+ [periplasm] => L-alanine-D-glutamate [cytosol] + H+ [cytosol]
   Genes: dtpA [b1634] or dtpB [b3496] or dtpC [b4130] or dtpD [b0709]

179. L-alanyl-L-glutamate transport in via proton symport (periplasm)
   L-alanine-L-glutamate [periplasm] + H+ [periplasm] => L-alanine-L-glutamate [cytosol] + H+ [cytosol]
   Genes: dtpA [b1634] or dtpB [b3496] or dtpC [b4130] or dtpD [b0709]

180. L-leucine transport via ABC system (periplasm)
   ATP [cytosol] + H2O [cytosol] + L-Leucine [periplasm] => ADP [cytosol] + H+ [cytosol] + L-Leucine [cytosol] + Phosphate [cytosol]
   Genes: (livF [b3454] and livG [b3455] and livH [b3457] and livJ [b3460] and livM [b3456]) or (livF [b3454] and livG [b3455] and livH [b3457] and livK [b3458] and livM [b3456])

181. L-leucine reversible transport via proton symport (periplasm)
   H+ [periplasm] + L-Leucine [periplasm] <=> H+ [cytosol] + L-Leucine [cytosol]
   Genes: brnQ [b0401]

182. Lipoate transport via proton symport (periplasm)
   H+ [periplasm] + Lipoate [periplasm] => H+ [cytosol] + Lipoate [cytosol]

183. L-Lyxose transport via proton symport (periplasm)
   H+ [periplasm] + L-Lyxose [periplasm] => H+ [cytosol] + L-Lyxose [cytosol]
   Genes: rhaT [b3907]

184. D-Malate transport via proton symport (2 H) (periplasm)
   2 H+ [periplasm] + D-Malate [periplasm] => 2 H+ [cytosol] + D-Malate [cytosol]
   Genes: dctA [b3528]

185. Maltohexaose transport via ABC system (periplasm)
   ATP [cytosol] + H2O [cytosol] + Maltohexaose [periplasm] => ADP [cytosol] + H+ [cytosol] + Maltohexaose [cytosol] + Phosphate [cytosol]
   Genes: malE [b4034] and malF [b4033] and malG [b4032] and malK [b4035]

186. Maltopentaose transport via ABC system (periplasm)
   ATP [cytosol] + H2O [cytosol] + Maltopentaose [periplasm] => ADP [cytosol] + H+ [cytosol] + Maltopentaose [cytosol] + Phosphate [cytosol]
   Genes: malE [b4034] and malF [b4033] and malG [b4032] and malK [b4035]

187. Maltotriose transport via ABC system (periplasm), EC 3.6.3
   ATP [cytosol] + H2O [cytosol] + Maltotriose [periplasm] => ADP [cytosol] + H+ [cytosol] + Maltotriose [cytosol] + Phosphate [cytosol]
   Genes: malE [b4034] and malF [b4033] and malG [b4032] and malK [b4035]

188. Maltotetraose transport via ABC system (periplasm), EC 3.6.3
   ATP [cytosol] + H2O [cytosol] + Maltotetraose [periplasm] => ADP [cytosol] + H+ [cytosol] + Maltotetraose [cytosol] + Phosphate [cytosol]
   Genes: malE [b4034] and malF [b4033] and malG [b4032] and malK [b4035]

189. Maltose transport via ABC system (periplasm), EC 3.6.3.19
   ATP [cytosol] + H2O [cytosol] + Maltose [periplasm] => ADP [cytosol] + H+ [cytosol] + Maltose [cytosol] + Phosphate [cytosol]
   Genes: malE [b4034] and malF [b4033] and malG [b4032] and malK [b4035]

190. Maltose transport via PEP:Pyr PTS (periplasm)
   Phosphoenolpyruvate [cytosol] + Maltose [periplasm] => Maltose 6'-phosphate [cytosol] + Pyruvate [cytosol]
   Genes: crr [b2417] and malX [b1621] and ptsH [b2415] and ptsI [b2416]

191. Mannose-6-phosphate transport via phosphate antiport (periplasm)
   2 Phosphate [cytosol] + D-Mannose 6-phosphate [periplasm] => D-Mannose 6-phosphate [cytosol] + 2 Phosphate [periplasm]
   Genes: uhpT [b3666]

192. 2-O-alpha-mannosyl-D-glycerate transport via PEP:Pyr PTS (periplasm)
   Phosphoenolpyruvate [cytosol] + 2(alpha-D-Mannosyl)-D-glycerate [periplasm] => 2(alpha-D-Mannosyl-6-phosphate)-D-glycerate [cytosol] + Pyruvate [cytosol]
   Genes: mngA [b0731] and ptsH [b2415] and ptsI [b2416]

193. D-mannose transport via PEP:Pyr PTS (periplasm)
   Phosphoenolpyruvate [cytosol] + D-Mannose [periplasm] => D-Mannose 6-phosphate [cytosol] + Pyruvate [cytosol]
   Genes: manX [b1817] and manY [b1818] and manZ [b1819] and ptsH [b2415] and ptsI [b2416]

194. Methanol reversible transport via diffusion (periplasm)
   Methanol [periplasm] <=> Methanol [cytosol]
   Genes: none (spontaneous)

195. D-methionine transport via ABC system (periplasm)
   ATP [cytosol] + H2O [cytosol] + D-Methionine [periplasm] => ADP [cytosol] + H+ [cytosol] + D-Methionine [cytosol] + Phosphate [cytosol]
   Genes: metI [b0198] and metN [b0199] and metQ [b0197]

196. L-methionine S-oxide transport via ABC system (periplasm)
   ATP [cytosol] + H2O [cytosol] + L-Methionine Sulfoxide [periplasm] => ADP [cytosol] + H+ [cytosol] + L-Methionine Sulfoxide [cytosol] + Phosphate [cytosol]

197. L-methionine R-oxide transport via ABC system (periplasm)
   ATP [cytosol] + H2O [cytosol] + L-methionine-R-sulfoxide [periplasm] => ADP [cytosol] + H+ [cytosol] + L-methionine-R-sulfoxide [cytosol] + Phosphate [cytosol]

198. L-methionine transport via ABC system (periplasm)
   ATP [cytosol] + H2O [cytosol] + L-Methionine [periplasm] => ADP [cytosol] + H+ [cytosol] + L-Methionine [cytosol] + Phosphate [cytosol]
   Genes: metI [b0198] and metN [b0199] and metQ [b0197]

199. S-methylmethionine permease (periplasm)
   H+ [periplasm] + S-Methyl-L-methionine [periplasm] => H+ [cytosol] + S-Methyl-L-methionine [cytosol]
   Genes: mmuP [b0260]

200. Mannitol transport via PEP:Pyr PTS (periplasm)
   Phosphoenolpyruvate [cytosol] + D-Mannitol [periplasm] => D-Mannitol 1-phosphate [cytosol] + Pyruvate [cytosol]
   Genes: mtlA [b3599] and ptsH [b2415] and ptsI [b2416]

201. Manganese (Mn+2) transport in via proton symport (periplasm)
   H+ [periplasm] + Mn2+ [periplasm] => H+ [cytosol] + Mn2+ [cytosol]
   Genes: mntH [b2392]

202. Methanesulfonate transport via ABC system (periplasm)
   ATP [cytosol] + H2O [cytosol] + Methanesulfonate [periplasm] => ADP [cytosol] + H+ [cytosol] + Methanesulfonate [cytosol] + Phosphate [cytosol]
   Genes: ssuA [b0936] and ssuB [b0933] and ssuC [b0934]

203. Nicotinic acid uptake (periplasm)
   Nicotinate [periplasm] => Nicotinate [cytosol]

204. NMN permease (periplasm)
   NMN [periplasm] => NMN [cytosol]
   Genes: pnuC [b0751]

205. NMN transport via NMN glycohydrolase (periplasm), EC 3.2.2.14
   H2O [cytosol] + NMN [periplasm] => H+ [cytosol] + Nicotinamide [cytosol] + Alpha-D-Ribose 5-phosphate [cytosol]

206. Orotate transport via proton symport (2 H) (periplasm)
   2 H+ [periplasm] + Orotate [periplasm] => 2 H+ [cytosol] + Orotate [cytosol]
   Genes: dctA [b3528]

207. Phosphatidate transport via ABC system (n-C12:0, periplasm)
   ATP [cytosol] + H2O [cytosol] + 1,2-didodecanoyl-sn-glycerol 3-phosphate [cytosol] => ADP [cytosol] + H+ [cytosol] + Phosphate [cytosol] + 1,2-didodecanoyl-sn-glycerol 3-phosphate [periplasm]
   Genes: msbA [b0914]

208. Phosphatidate transport via ABC system (n-C14:0, periplasm)
   ATP [cytosol] + H2O [cytosol] + 1,2-ditetradecanoyl-sn-glycerol 3-phosphate [cytosol] => ADP [cytosol] + H+ [cytosol] + Phosphate [cytosol] + 1,2-ditetradecanoyl-sn-glycerol 3-phosphate [periplasm]
   Genes: msbA [b0914]

209. Phosphatidate transport via ABC system (n-C14:1, periplasm)
   ATP [cytosol] + H2O [cytosol] + 1,2-ditetradec-7-enoyl-sn-glycerol 3-phosphate [cytosol] => ADP [cytosol] + H+ [cytosol] + Phosphate [cytosol] + 1,2-ditetradec-7-enoyl-sn-glycerol 3-phosphate [periplasm]
   Genes: msbA [b0914]

210. Phosphatidate transport via ABC system (n-C16:0, periplasm)
   ATP [cytosol] + H2O [cytosol] + 1,2-dihexadecanoyl-sn-glycerol 3-phosphate [cytosol] => ADP [cytosol] + H+ [cytosol] + Phosphate [cytosol] + 1,2-dihexadecanoyl-sn-glycerol 3-phosphate [periplasm]
   Genes: msbA [b0914]

211. Phosphatidate transport via ABC system (n-C16:1, periplasm)
   ATP [cytosol] + H2O [cytosol] + 1,2-dihexadec-9-enoyl-sn-glycerol 3-phosphate [cytosol] => ADP [cytosol] + H+ [cytosol] + Phosphate [cytosol] + 1,2-dihexadec-9-enoyl-sn-glycerol 3-phosphate [periplasm]
   Genes: msbA [b0914]

212. Phosphatidate transport via ABC system (n-C18:0, periplasm)
   ATP [cytosol] + H2O [cytosol] + 1,2-dioctadecanoyl-sn-glycerol 3-phosphate [cytosol] => ADP [cytosol] + H+ [cytosol] + Phosphate [cytosol] + 1,2-dioctadecanoyl-sn-glycerol 3-phosphate [periplasm]
   Genes: msbA [b0914]

213. Phosphatidate transport via ABC system (n-C18:1, periplasm)
   ATP [cytosol] + H2O [cytosol] + 1,2-dioctadec-11-enoyl-sn-glycerol 3-phosphate [cytosol] => ADP [cytosol] + H+ [cytosol] + Phosphate [cytosol] + 1,2-dioctadec-11-enoyl-sn-glycerol 3-phosphate [periplasm]
   Genes: msbA [b0914]

214. Phenylacetaldehyde reversible transport via proton symport (periplasm)
   H+ [periplasm] + Phenylacetaldehyde [periplasm] <=> H+ [cytosol] + Phenylacetaldehyde [cytosol]

215. Phosphatidylethanolamine transport via ABC system (n-C12:0, periplasm)
   ATP [cytosol] + H2O [cytosol] + Phosphatidylethanolamine (didodecanoyl, n-C12:0) [cytosol] => ADP [cytosol] + H+ [cytosol] + Phosphate [cytosol] + Phosphatidylethanolamine (didodecanoyl, n-C12:0) [periplasm]
   Genes: msbA [b0914]

216. Phosphatidylethanolamine transport via ABC system (n-C14:0, periplasm)
   ATP [cytosol] + H2O [cytosol] + Phosphatidylethanolamine (ditetradecanoyl, n-C14:0) [cytosol] => ADP [cytosol] + H+ [cytosol] + Phosphate [cytosol] + Phosphatidylethanolamine (ditetradecanoyl, n-C14:0) [periplasm]
   Genes: msbA [b0914]

217. Phosphatidylethanolamine transport via ABC system (n-C14:1, periplasm)
   ATP [cytosol] + H2O [cytosol] + Phosphatidylethanolamine (ditetradec-7-enoyl, n-C14:1) [cytosol] => ADP [cytosol] + H+ [cytosol] + Phosphate [cytosol] + Phosphatidylethanolamine (ditetradec-7-enoyl, n-C14:1) [periplasm]
   Genes: msbA [b0914]

218. Phosphatidylethanolamine transport via ABC system (n-C16:0, periplasm)
   ATP [cytosol] + H2O [cytosol] + Phosphatidylethanolamine (dihexadecanoyl, n-C16:0) [cytosol] => ADP [cytosol] + H+ [cytosol] + Phosphate [cytosol] + Phosphatidylethanolamine (dihexadecanoyl, n-C16:0) [periplasm]
   Genes: msbA [b0914]

219. Phosphatidylethanolamine transport via ABC system (n-C16:1, periplasm)
   ATP [cytosol] + H2O [cytosol] + Phosphatidylethanolamine (dihexadec-9enoyl, n-C16:1) [cytosol] => ADP [cytosol] + H+ [cytosol] + Phosphate [cytosol] + Phosphatidylethanolamine (dihexadec-9enoyl, n-C16:1) [periplasm]
   Genes: msbA [b0914]

220. Phosphatidylethanolamine transport via ABC system (n-C18:0, periplasm)
   ATP [cytosol] + H2O [cytosol] + Phosphatidylethanolamine (dioctadecanoyl, n-C18:0) [cytosol] => ADP [cytosol] + H+ [cytosol] + Phosphate [cytosol] + Phosphatidylethanolamine (dioctadecanoyl, n-C18:0) [periplasm]
   Genes: msbA [b0914]

221. Phosphatidylethanolamine transport via ABC system (n-C18:1, periplasm)
   ATP [cytosol] + H2O [cytosol] + Phosphatidylethanolamine (dioctadec-11-enoyl, n-C18:1) [cytosol] => ADP [cytosol] + H+ [cytosol] + Phosphate [cytosol] + Phosphatidylethanolamine (dioctadec-11-enoyl, n-C18:1) [periplasm]
   Genes: msbA [b0914]

222. Phosphatidylglycerol transport via ABC system (n-C12:0, periplasm)
   ATP [cytosol] + H2O [cytosol] + Phosphatidylglycerol (didodecanoyl, n-C12:0) [cytosol] => ADP [cytosol] + H+ [cytosol] + Phosphate [cytosol] + Phosphatidylglycerol (didodecanoyl, n-C12:0) [periplasm]
   Genes: msbA [b0914]

223. Phosphatidylglycerol transport via ABC system (n-C14:0, periplasm)
   ATP [cytosol] + H2O [cytosol] + Phosphatidylglycerol (ditetradecanoyl, n-C14:0) [cytosol] => ADP [cytosol] + H+ [cytosol] + Phosphate [cytosol] + Phosphatidylglycerol (ditetradecanoyl, n-C14:0) [periplasm]
   Genes: msbA [b0914]

224. Phosphatidylglycerol transport via ABC system (n-C14:1, periplasm)
   ATP [cytosol] + H2O [cytosol] + Phosphatidylglycerol (ditetradec-7-enoyl, n-C14:1) [cytosol] => ADP [cytosol] + H+ [cytosol] + Phosphate [cytosol] + Phosphatidylglycerol (ditetradec-7-enoyl, n-C14:1) [periplasm]
   Genes: msbA [b0914]

225. Phosphatidylglycerol transport via ABC system (n-C16:0, periplasm)
   ATP [cytosol] + H2O [cytosol] + Phosphatidylglycerol (dihexadecanoyl, n-C16:0) [cytosol] => ADP [cytosol] + H+ [cytosol] + Phosphate [cytosol] + Phosphatidylglycerol (dihexadecanoyl, n-C16:0) [periplasm]
   Genes: msbA [b0914]

226. Phosphatidylglycerol transport via ABC system (n-C16:1, periplasm)
   ATP [cytosol] + H2O [cytosol] + Phosphatidylglycerol (dihexadec-9-enoyl, n-C16:1) [cytosol] => ADP [cytosol] + H+ [cytosol] + Phosphate [cytosol] + Phosphatidylglycerol (dihexadec-9-enoyl, n-C16:1) [periplasm]
   Genes: msbA [b0914]

227. Phosphatidylglycerol transport via ABC system (n-C18:0, periplasm)
   ATP [cytosol] + H2O [cytosol] + Phosphatidylglycerol (dioctadecanoyl, n-C18:0) [cytosol] => ADP [cytosol] + H+ [cytosol] + Phosphate [cytosol] + Phosphatidylglycerol (dioctadecanoyl, n-C18:0) [periplasm]
   Genes: msbA [b0914]

228. Phosphatidylglycerol transport via ABC system (n-C18:1, periplasm)
   ATP [cytosol] + H2O [cytosol] + Phosphatidylglycerol (dioctadec-11-enoyl, n-C18:1) [cytosol] => ADP [cytosol] + H+ [cytosol] + Phosphate [cytosol] + Phosphatidylglycerol (dioctadec-11-enoyl, n-C18:1) [periplasm]
   Genes: msbA [b0914]

229. Phosphatidylglycerophosphate transport via ABC system (n-C12:0, periplasm)
   ATP [cytosol] + H2O [cytosol] + Phosphatidylglycerophosphate (didodecanoyl, n-C12:0) [cytosol] => ADP [cytosol] + H+ [cytosol] + Phosphate [cytosol] + Phosphatidylglycerophosphate (didodecanoyl, n-C12:0) [periplasm]
   Genes: msbA [b0914]

230. Phosphatidylglycerophosphate transport via ABC system (n-C14:0, periplasm)
   ATP [cytosol] + H2O [cytosol] + Phosphatidylglycerophosphate (ditetradecanoyl, n-C14:0) [cytosol] => ADP [cytosol] + H+ [cytosol] + Phosphate [cytosol] + Phosphatidylglycerophosphate (ditetradecanoyl, n-C14:0) [periplasm]
   Genes: msbA [b0914]

231. Phosphatidylglycerophosphate transport via ABC system (n-C14:1, periplasm)
   ATP [cytosol] + H2O [cytosol] + Phosphatidylglycerophosphate (ditetradec-7-enoyl, n-C14:1) [cytosol] => ADP [cytosol] + H+ [cytosol] + Phosphate [cytosol] + Phosphatidylglycerophosphate (ditetradec-7-enoyl, n-C14:1) [periplasm]
   Genes: msbA [b0914]

232. Phosphatidylglycerophosphate transport via ABC system (n-C16:0, periplasm)
   ATP [cytosol] + H2O [cytosol] + Phosphatidylglycerophosphate (dihexadecanoyl, n-C16:0) [cytosol] => ADP [cytosol] + H+ [cytosol] + Phosphate [cytosol] + Phosphatidylglycerophosphate (dihexadecanoyl, n-C16:0) [periplasm]
   Genes: msbA [b0914]

233. Phosphatidylglycerophosphate transport via ABC system (n-C16:1, periplasm)
   ATP [cytosol] + H2O [cytosol] + Phosphatidylglycerophosphate (dihexadec-9-enoyl, n-C16:1) [cytosol] => ADP [cytosol] + H+ [cytosol] + Phosphate [cytosol] + Phosphatidylglycerophosphate (dihexadec-9-enoyl, n-C16:1) [periplasm]
   Genes: msbA [b0914]

234. Phosphatidylglycerophosphate transport via ABC system (n-C18:0, periplasm)
   ATP [cytosol] + H2O [cytosol] + Phosphatidylglycerophosphate (dioctadecanoyl, n-C18:0) [cytosol] => ADP [cytosol] + H+ [cytosol] + Phosphate [cytosol] + Phosphatidylglycerophosphate (dioctadecanoyl, n-C18:0) [periplasm]
   Genes: msbA [b0914]

235. Phosphatidylglycerophosphate transport via ABC system (n-C18:1, periplasm)
   ATP [cytosol] + H2O [cytosol] + Phosphatidylglycerophosphate (dioctadec-11-enoyl, n-C18:1) [cytosol] => ADP [cytosol] + H+ [cytosol] + Phosphate [cytosol] + Phosphatidylglycerophosphate (dioctadec-11-enoyl, n-C18:1) [periplasm]
   Genes: msbA [b0914]

236. Protoheme transport via ABC system (periplasm), EC 3.6.3.41
   ATP [cytosol] + H2O [cytosol] + Protoheme [cytosol] => ADP [cytosol] + H+ [cytosol] + Phosphate [cytosol] + Protoheme [periplasm]
   Genes: ccmA [b2201] and ccmB [b2200] and ccmC [b2199] and ccmD [b2198] and ccmE [b2197]

237. L-phenylalanine reversible transport via proton symport (periplasm)
   H+ [periplasm] + L-Phenylalanine [periplasm] <=> H+ [cytosol] + L-Phenylalanine [cytosol]
   Genes: yddG [b1473] or aroP [b0112] or pheP [b0576]

238. Pantothenate sodium symporter (periplasm)
   Sodium [periplasm] + (R)-Pantothenate [periplasm] => Sodium [cytosol] + (R)-Pantothenate [cytosol]
   Genes: panF [b3258]

239. Propanal transport via channel (periplasm)
   Propanal [cytosol] <=> Propanal [periplasm]

240. Na+/Propionate symporter (periplasm)
   Sodium [periplasm] + Propionate (n-C3:0) [periplasm] => Sodium [cytosol] + Propionate (n-C3:0) [cytosol]
   Genes: putP [b1015]

241. 3-phenylpropionate transport via proton symport, reversible (periplasm)
   H+ [periplasm] + Phenylpropanoate [periplasm] <=> H+ [cytosol] + Phenylpropanoate [cytosol]
   Genes: hcaT [b2536]

242. L-Prolinylglycine (Pro-Gly) transport via ABC system (periplasm)
   ATP [cytosol] + H2O [cytosol] + L-Prolinylglycine [periplasm] => ADP [cytosol] + H+ [cytosol] + Phosphate [cytosol] + L-Prolinylglycine [cytosol]
   Genes: dppA [b3544] and dppB [b3543] and dppC [b3542] and dppD [b3541] and dppF [b3540]

243. L-proline transport via ABC system (periplasm)
   ATP [cytosol] + H2O [cytosol] + L-Proline [periplasm] => ADP [cytosol] + H+ [cytosol] + Phosphate [cytosol] + L-Proline [cytosol]
   Genes: proV [b2677] and proW [b2678] and proX [b2679]

244. L-proline reversible transport via proton symport (periplasm)
   H+ [periplasm] + L-Proline [periplasm] <=> H+ [cytosol] + L-Proline [cytosol]
   Genes: proP [b4111]

245. Na+/Proline-L symporter (periplasm)
   Sodium [periplasm] + L-Proline [periplasm] => Sodium [cytosol] + L-Proline [cytosol]
   Genes: putP [b1015]

246. Psicoselysine transport via proton symport (periplasm)
   H+ [periplasm] + Psicoselysine [periplasm] => H+ [cytosol] + Psicoselysine [cytosol]
   Genes: frlA [b3370]

247. Putrescine transport via ABC system (periplasm), EC 3.6.3.31
   ATP [cytosol] + H2O [cytosol] + Putrescine [periplasm] => ADP [cytosol] + H+ [cytosol] + Phosphate [cytosol] + Putrescine [cytosol]
   Genes: (potF [b0854] and potG [b0855] and potH [b0856] and potI [b0857]) or (potA [b1126] and potB [b1125] and potC [b1124] and potD [b1123]) or (ydcS [b1440] and ydcT [b1441] and ydcU [b1442] and ydcV [b1443])

248. Putrescine/ornithine antiporter (periplasm)
   Ornithine [cytosol] + Putrescine [periplasm] <=> Putrescine [cytosol] + Ornithine [periplasm]
   Genes: potE [b0692]

249. Arginine/ornithine antiporter (periplasm)
   Ornithine [cytosol] + L-Arginine [periplasm] <=> L-Arginine [cytosol] + Ornithine [periplasm]
   Genes: ydgI [b1605]

250. Arginine/agmatine antiport (periplasm)
   Agmatine [cytosol] + L-Arginine [periplasm] <=> L-Arginine [cytosol] + Agmatine [periplasm]
   Genes: adiC [b4115]

251. L-arginine transport out via proton antiport (cytoplasm to periplasm)
   L-Arginine [cytosol] + H+ [periplasm] => H+ [cytosol] + L-Arginine [periplasm]
   Genes: argO [b2923]

252. L-arginine transport via ABC system (periplasm), EC 3.6.3.21
   ATP [cytosol] + H2O [cytosol] + L-Arginine [periplasm] => ADP [cytosol] + L-Arginine [cytosol] + H+ [cytosol] + Phosphate [cytosol]
   Genes: (argT [b2310] and hisM [b2307] and hisP [b2306] and hisQ [b2308]) or (artI [b0863] and artJ [b0860] and artM [b0861] and artP [b0864] and artQ [b0862])

253. Ornithine transport via ABC system (periplasm), EC 3.6.3.21
   ATP [cytosol] + H2O [cytosol] + Ornithine [periplasm] => ADP [cytosol] + H+ [cytosol] + Ornithine [cytosol] + Phosphate [cytosol]
   Genes: argT [b2310] and hisM [b2307] and hisP [b2306] and hisQ [b2308]

254. Putrescine transport in via proton symport
   H+ [periplasm] + Putrescine [periplasm] => H+ [cytosol] + Putrescine [cytosol]
   Genes: puuP [b1296] or potE [b0692]

255. Pyridoxamine import
   Pyridoxamine [periplasm] => Pyridoxamine [cytosol]

256. Pyridoxine import
   Pyridoxine [periplasm] => Pyridoxine [cytosol]

257. Pyridoxal import
   Pyridoxal [periplasm] => Pyridoxal [cytosol]

258. Quinate transport (periplasm)
   Quinate [periplasm] <=> Quinate [cytosol]

259. D-ribose transport via ABC system (periplasm), EC 3.6.3.17
   ATP [cytosol] + H2O [cytosol] + D-Ribose [periplasm] => ADP [cytosol] + H+ [cytosol] + Phosphate [cytosol] + D-Ribose [cytosol]
   Genes: (yjfF [b4231] and ytfQ [b4227] and ytfR [b4485] and ytfT [b4230]) or (rbsA [b3749] and rbsB [b3751] and rbsC [b3750] and rbsD [b3748]) or (alsA [b4087] and alsB [b4088] and alsC [b4086])

260. L-rhamnose transport via proton symport (periplasm)
   H+ [periplasm] + L-Rhamnose [periplasm] => H+ [cytosol] + L-Rhamnose [cytosol]
   Genes: rhaT [b3907]

261. D-sorbitol transport via PEP:Pyr PTS (periplasm)
   Phosphoenolpyruvate [cytosol] + D-Sorbitol [periplasm] => Pyruvate [cytosol] + D-Sorbitol 6-phosphate [cytosol]
   Genes: ptsH [b2415] and ptsI [b2416] and srlA [b2702] and srlB [b2704] and srlE [b2703]

262. L-serine reversible transport via proton symport (periplasm)
   H+ [periplasm] + L-Serine [periplasm] <=> H+ [cytosol] + L-Serine [cytosol]
   Genes: sdaC [b2796] or tdcC [b3116]

263. L-serine via sodium symport (periplasm)
   Sodium [periplasm] + L-Serine [periplasm] => Sodium [cytosol] + L-Serine [cytosol]
   Genes: sstT [b3089]

264. Shikimate transport in via proton symport (periplasm)
   H+ [periplasm] + Shikimate [periplasm] => H+ [cytosol] + Shikimate [cytosol]
   Genes: shiA [b1981]

265. Sucrose transport via PEP:Pyr  (periplasm)
   Phosphoenolpyruvate [cytosol] + Sucrose [periplasm] => Pyruvate [cytosol] + Sucrose 6-phosphate [cytosol]
   Genes: crr [b2417] and murP [b2429] and ptsH [b2415] and ptsI [b2416]

266. Sulfoacetate transport via ABC system (periplasm)
   ATP [cytosol] + H2O [cytosol] + Sulfoacetate [periplasm] => ADP [cytosol] + H+ [cytosol] + Phosphate [cytosol] + Sulfoacetate [cytosol]
   Genes: ssuA [b0936] and ssuB [b0933] and ssuC [b0934]

267. D-tartrate transport via proton symport (3 H) (periplasm)
   3 H+ [periplasm] + D-tartrate [periplasm] => 3 H+ [cytosol] + D-tartrate [cytosol]
   Genes: dcuB [b4123]

268. Taurine transport via ABC system (periplasm), EC 3.6.3.36
   ATP [cytosol] + H2O [cytosol] + Taurine [periplasm] => ADP [cytosol] + H+ [cytosol] + Phosphate [cytosol] + Taurine [cytosol]
   Genes: tauA [b0365] and tauB [b0366] and tauC [b0367]

269. Thiol:disulfide reductase (DsbC)
   Fused thiol:disulfide interchange protein (reduced) [cytosol] + Protein disulfide isomerase II (oxidized) [periplasm] => Fused thiol:disulfide interchange protein (oxidized) [cytosol] + Protein disulfide isomerase II (reduced) [periplasm]
   Genes: dsbC [b2893] and dsbD [b4136]

270. Thiol:disulfide reductase (DsbG)
   Fused thiol:disulfide interchange protein (reduced) [cytosol] + Periplasmic disulfide isomerase/thiol-disulphide oxidase (oxidized) [periplasm] => Fused thiol:disulfide interchange protein (oxidized) [cytosol] + Periplasmic disulfide isomerase/thiol-disulphide oxidase (reduced) [periplasm]
   Genes: dsbD [b4136] and dsbG [b0604]

271. Thymidine transport in via proton symport (periplasm)
   H+ [periplasm] + Thymidine [periplasm] => H+ [cytosol] + Thymidine [cytosol]
   Genes: nupC [b2393] or nupG [b2964]

272. Thymidine transport in via proton symport (periplasm)
   H+ [periplasm] + Thymidine [periplasm] <=> H+ [cytosol] + Thymidine [cytosol]
   Genes: xapB [b2406]

273. Thiamine transport via ABC system (periplasm)
   ATP [cytosol] + H2O [cytosol] + Thiamin [periplasm] => ADP [cytosol] + H+ [cytosol] + Phosphate [cytosol] + Thiamin [cytosol]
   Genes: thiB [b0068] and thiP [b0067] and thiQ [b0066]

274. Thymine transport out via proton antiport (periplasm)
   Thymine [cytosol] + H+ [periplasm] => H+ [cytosol] + Thymine [periplasm]

275. Trehalose transport via PEP:Pyr PTS (periplasm), EC 2.7.1.69
   Phosphoenolpyruvate [cytosol] + Trehalose [periplasm] => Pyruvate [cytosol] + Alpha,alpha'-Trehalose 6-phosphate [cytosol]
   Genes: crr [b2417] and ptsH [b2415] and ptsI [b2416] and treB [b4240]

276. L-tryptophan reversible transport via proton symport (periplasm)
   H+ [periplasm] + L-Tryptophan [periplasm] <=> H+ [cytosol] + L-Tryptophan [cytosol]
   Genes: mtr [b3161] or tnaB [b3709] or yddG [b1473] or aroP [b0112]

277. L-tyrosine reversible transport via proton symport (periplasm)
   H+ [periplasm] + L-Tyrosine [periplasm] <=> H+ [cytosol] + L-Tyrosine [cytosol]
   Genes: yddG [b1473] or tyrP [b1907] or aroP [b0112] or pheP [b0576]

278. Uracil transport in via proton symport (periplasm)
   H+ [periplasm] + Uracil [periplasm] => H+ [cytosol] + Uracil [cytosol]
   Genes: uraA [b2497]

279. Uracil transport in via proton symport (periplasm)
   H+ [periplasm] + Uracil [periplasm] <=> H+ [cytosol] + Uracil [cytosol]
   Genes: rutG [b1006]

280. Urea transport via facilitate diffusion (periplasm)
   Urea [periplasm] <=> Urea [cytosol]
   Genes: glpF [b3927]

281. Uridine transport in via proton symport (periplasm)
   H+ [periplasm] + Uridine [periplasm] => H+ [cytosol] + Uridine [cytosol]
   Genes: nupC [b2393] or nupG [b2964]

282. Uridine transport in via proton symport (periplasm)
   H+ [periplasm] + Uridine [periplasm] <=> H+ [cytosol] + Uridine [cytosol]
   Genes: xapB [b2406]

283. L-valine transport via ABC system (periplasm)
   ATP [cytosol] + H2O [cytosol] + L-Valine [periplasm] => ADP [cytosol] + H+ [cytosol] + Phosphate [cytosol] + L-Valine [cytosol]
   Genes: livF [b3454] and livG [b3455] and livH [b3457] and livJ [b3460] and livM [b3456]

284. L-valine reversible transport via proton symport (periplasm)
   H+ [periplasm] + L-Valine [periplasm] <=> H+ [cytosol] + L-Valine [cytosol]
   Genes: brnQ [b0401] or (ygaH [b2683] and ygaZ [b2682])

285. Xanthine transport in via proton symport (periplasm)
   H+ [periplasm] + Xanthine [periplasm] => H+ [cytosol] + Xanthine [cytosol]
   Genes: xanP [b3654] or xanQ [b2882]

286. Xanthine reversible transport (periplasm)
   Xanthine [periplasm] <=> Xanthine [cytosol]

287. Xanthosine transport via proton symport (periplasm)
   H+ [periplasm] + Xanthosine [periplasm] <=> H+ [cytosol] + Xanthosine [cytosol]
   Genes: xapB [b2406]

288. L-xylulose transport in via proton symport (periplasm)
   H+ [periplasm] + L-Xylulose [periplasm] => H+ [cytosol] + L-Xylulose [cytosol]
   Genes: yiaM [b3577] and yiaN [b3578] and yiaO [b3579]

289. D-xylose transport via ABC system (periplasm)
   ATP [cytosol] + H2O [cytosol] + D-Xylose [periplasm] => ADP [cytosol] + H+ [cytosol] + Phosphate [cytosol] + D-Xylose [cytosol]
   Genes: xylF [b3566] and xylG [b3567] and xylH [b3568]

290. D-xylose transport in via proton symport (periplasm)
   H+ [periplasm] + D-Xylose [periplasm] => H+ [cytosol] + D-Xylose [cytosol]
   Genes: xylE [b4031]

291. L-arabinose transport via ABC system (periplasm), EC 3.6.3.17
   ATP [cytosol] + H2O [cytosol] + L-Arabinose [periplasm] => ADP [cytosol] + L-Arabinose [cytosol] + H+ [cytosol] + Phosphate [cytosol]
   Genes: araF [b1901] and araG [b1900] and araH [b4460]

292. L-arabinose transport via proton symport (periplasm)
   L-Arabinose [periplasm] + H+ [periplasm] <=> L-Arabinose [cytosol] + H+ [cytosol]
   Genes: araE [b2841]

293. L-arabinose transport via proton antiport (periplasm)
   L-Arabinose [cytosol] + H+ [periplasm] => H+ [cytosol] + L-Arabinose [periplasm]
   Genes: ydeA [b1528]

294. Lysine/Cadaverine antiporter (periplasm)
   1,5-Diaminopentane [cytosol] + H+ [periplasm] + L-Lysine [periplasm] => H+ [cytosol] + L-Lysine [cytosol] + 1,5-Diaminopentane [periplasm]
   Genes: cadB [b4132]

295. L-lysine transport out via proton antiport (cytoplasm to periplasm)
   L-Lysine [cytosol] + H+ [periplasm] => H+ [cytosol] + L-Lysine [periplasm]
   Genes: argO [b2923]

296. L-lysine transport via ABC system (periplasm), EC 3.6.3.21
   ATP [cytosol] + H2O [cytosol] + L-Lysine [periplasm] => ADP [cytosol] + H+ [cytosol] + L-Lysine [cytosol] + Phosphate [cytosol]
   Genes: argT [b2310] and hisM [b2307] and hisP [b2306] and hisQ [b2308]

297. L-lysine transport in via proton symport (periplasm)
   H+ [periplasm] + L-Lysine [periplasm] => H+ [cytosol] + L-Lysine [cytosol]
   Genes: lysP [b2156]

298. Citrate transport out via proton antiport (periplasm)
   Citrate [cytosol] + H+ [periplasm] => H+ [cytosol] + Citrate [periplasm]

299. Citrate transport via succinate antiport (periplasm)
   Succinate [cytosol] + Citrate [periplasm] => Citrate [cytosol] + Succinate [periplasm]
   Genes: citT [b0612]

300. Succinate transport via proton symport (2 H) (periplasm)
   2 H+ [periplasm] + Succinate [periplasm] => 2 H+ [cytosol] + Succinate [cytosol]
   Genes: dctA [b3528]

301. Succinate:aspartate antiporter (periplasm)
   Succinate [cytosol] + L-Aspartate [periplasm] => L-Aspartate [cytosol] + Succinate [periplasm]
   Genes: dcuA [b4138] or dcuB [b4123] or dcuC [b0621] Closed in the default model.

302. Succintate transport via proton symport (3 H) (periplasm)
   3 H+ [periplasm] + Succinate [periplasm] => 3 H+ [cytosol] + Succinate [cytosol]
   Genes: dcuB [b4123] or dcuA [b4138]

303. Succinate transport out via proton antiport (periplasm)
   Succinate [cytosol] + H+ [periplasm] => H+ [cytosol] + Succinate [periplasm]

304. Tartrate/succinate antiporter (periplasm)
   Succinate [cytosol] + L-tartrate [periplasm] <=> L-tartrate [cytosol] + Succinate [periplasm]
   Genes: ttdT [b3063]

305. Succinate:fumarate antiporter (periplasm)
   Succinate [cytosol] + Fumarate [periplasm] => Fumarate [cytosol] + Succinate [periplasm]
   Genes: dcuB [b4123] or dcuC [b0621] or dcuA [b4138] Closed in the default model.

306. Succinate:malate antiporter (periplasm)
   Succinate [cytosol] + L-Malate [periplasm] => L-Malate [cytosol] + Succinate [periplasm]
   Genes: dcuA [b4138] or dcuB [b4123] or dcuC [b0621] Closed in the default model.

307. L-malate transport out via proton antiport (periplasm)
   L-Malate [cytosol] + H+ [periplasm] => H+ [cytosol] + L-Malate [periplasm]

308. Malate transport via proton symport (2 H) (periplasm)
   2 H+ [periplasm] + L-Malate [periplasm] => 2 H+ [cytosol] + L-Malate [cytosol]
   Genes: dctA [b3528]

309. Malate transport via proton symport (3 H) (periplasm)
   3 H+ [periplasm] + L-Malate [periplasm] => 3 H+ [cytosol] + L-Malate [cytosol]
   Genes: dcuB [b4123] or dcuA [b4138]

310. Succinate:D-tartrate antiporter (periplasm)
   Succinate [cytosol] + D-tartrate [periplasm] => D-tartrate [cytosol] + Succinate [periplasm]
   Genes: dcuB [b4123] Closed in the default model.

311. D-carnitine transport via ABC system (periplasm)
   ATP [cytosol] + H2O [cytosol] + D-Carnitine [periplasm] => ADP [cytosol] + D-Carnitine [cytosol] + H+ [cytosol] + Phosphate [cytosol]
   Genes: proV [b2677] and proW [b2678] and proX [b2679]

312. D-carnitine outward transport (H+ antiport)
   D-Carnitine [periplasm] + H+ [periplasm] <=> D-Carnitine [cytosol] + H+ [cytosol]
   Genes: proP [b4111]

313. L-carnitine/D-carnitine antiporter (periplasm)
   D-Carnitine [cytosol] + L-Carnitine [periplasm] => L-Carnitine [cytosol] + D-Carnitine [periplasm]
   Genes: caiT [b0040]

314. L-cysteine export via ABC system (cytoplasm to periplasm), EC 3.6.3.21
   ATP [cytosol] + L-Cysteine [cytosol] + H2O [cytosol] => ADP [cytosol] + H+ [cytosol] + Phosphate [cytosol] + L-Cysteine [periplasm]
   Genes: cydC [b0886] and cydD [b0887]

315. L-cysteine uptake via ABC system (periplasm), EC 3.6.3.21
   ATP [cytosol] + H2O [cytosol] + L-Cysteine [periplasm] => ADP [cytosol] + L-Cysteine [cytosol] + H+ [cytosol] + Phosphate [cytosol]

316. L-cysteine export via facilitated transport
   L-Cysteine [cytosol] => L-Cysteine [periplasm]
   Genes: eamB [b2578] or eamA [b1533]

317. Formate transport via proton symport (uptake only, periplasm)
   Formate [periplasm] + H+ [periplasm] => Formate [cytosol] + H+ [cytosol]
   Genes: focA [b0904] or focB [b2492]

318. Formate transport via diffusion (cytoplasm to periplasm)
   Formate [cytosol] => Formate [periplasm]
   Genes: focA [b0904] or focB [b2492]

319. Glutathione export via ABC system (cytoplasm to periplasm)
   ATP [cytosol] + Reduced glutathione [cytosol] + H2O [cytosol] => ADP [cytosol] + H+ [cytosol] + Phosphate [cytosol] + Reduced glutathione [periplasm]
   Genes: cydC [b0886] and cydD [b0887]

320. Reduced glutathione via ABC system (periplasm)
   ATP [cytosol] + H2O [cytosol] + Reduced glutathione [periplasm] => ADP [cytosol] + Reduced glutathione [cytosol] + H+ [cytosol] + Phosphate [cytosol]
   Genes: gsiA [b0829] and gsiB [b0830] and gsiC [b0831] and gsiD [b0832]

321. Indole transport via proton symport, irreversible (periplasm)
   H+ [cytosol] + Indole [cytosol] => H+ [periplasm] + Indole [periplasm]
   Genes: (acrE [b3265] and acrF [b3266]) and tolC [b3035]

322. Indole transport via proton symport, reversible (periplasm)
   H+ [periplasm] + Indole [periplasm] <=> H+ [cytosol] + Indole [cytosol]
   Genes: mtr [b3161]

323. Lactose transport via proton aniport (periplasm)
   Lactose [cytosol] + H+ [periplasm] => H+ [cytosol] + Lactose [periplasm]
   Genes: setB [b2170] or setA [b0070] or ydeA [b1528]

324. Lactose transport via proton symport (periplasm)
   H+ [periplasm] + Lactose [periplasm] <=> H+ [cytosol] + Lactose [cytosol]
   Genes: lacY [b0343]

325. Melibiose transport in via symport (periplasm)
   H+ [periplasm] + Melibiose [periplasm] => H+ [cytosol] + Melibiose [cytosol]
   Genes: melB [b4120]

326. Melibiose transport in via antiport (periplasm)
   Melibiose [cytosol] + H+ [periplasm] => H+ [cytosol] + Melibiose [periplasm]
   Genes: ydeA [b1528]

327. Spermidine transport via ABC system (periplasm), EC 3.6.3.31
   ATP [cytosol] + H2O [cytosol] + Spermidine [periplasm] => ADP [cytosol] + H+ [cytosol] + Phosphate [cytosol] + Spermidine [cytosol]
   Genes: (potA [b1126] and potB [b1125] and potC [b1124] and potD [b1123]) or (ydcS [b1440] and ydcT [b1441] and ydcU [b1442] and ydcV [b1443])

328. Spermidine transport out via proton antiport (periplasm)
   Spermidine [cytosol] + H+ [periplasm] => H+ [cytosol] + Spermidine [periplasm]
   Genes: mdtI [b1599] and mdtJ [b1600]

329. L-threonine transport via ABC system (periplasm)
   ATP [cytosol] + H2O [cytosol] + L-Threonine [periplasm] => ADP [cytosol] + H+ [cytosol] + Phosphate [cytosol] + L-Threonine [cytosol]
   Genes: livF [b3454] and livG [b3455] and livH [b3457] and livJ [b3460] and livM [b3456]

330. L-threonine efflux transport via proton antiport (periplasm)
   L-Threonine [cytosol] + H+ [periplasm] => H+ [cytosol] + L-Threonine [periplasm]
   Genes: rhtA [b0813] or rhtC [b3823]

331. L-threonine reversible transport via proton symport (periplasm)
   H+ [periplasm] + L-Threonine [periplasm] <=> H+ [cytosol] + L-Threonine [cytosol]
   Genes: tdcC [b3116]

332. L-threonine  via sodium symport (periplasm)
   Sodium [periplasm] + L-Threonine [periplasm] => Sodium [cytosol] + L-Threonine [cytosol]
   Genes: sstT [b3089]